Sutterella_wadsworthensis_2_1_59BFAA_SEED_model (LuisSoares/MMinte): Reactions with no subsystem (part 2 of 3)
Organism: Sutterella wadsworthensis
359 reactions and 265 genes.

113. 5-methyl-hexanoyl-ACP:malonyl-[acyl-carrier-protein] C-acyltransferase (decarboxylating) (rxn05388_c0), EC 2.3.1.0
   Malonyl-acyl-carrierprotein- + 5-methyl-hexanoyl-ACP => CO2 + ACP + 7-methyl-3-oxo-octanoyl-ACP  (cytosol_0)
   Genes: fig|742823.3.peg.280 and fig|742823.3.peg.276

114. 7-methyl-3-oxo-octanoyl-ACP:NADP+ oxidoreductase (rxn05389_c0), EC 1.1.1.0
   NADPH + H+ + 7-methyl-3-oxo-octanoyl-ACP <=> NADP + 7-methyl-3-hydroxy-octanoyl-ACP  (cytosol_0)
   Genes: fig|742823.3.peg.1371 or fig|742823.3.peg.278

115. 7-methyl-3-hydroxy-octanoyl-ACP hydro-lyase (rxn05390_c0), EC 4.2.1.0
   7-methyl-3-hydroxy-octanoyl-ACP => H2O + 7-methyl-trans-oct-2-enoyl-ACP  (cytosol_0)
   Genes: unknown gene

116. 7-methyl-trans-oct-2-enoyl-ACP:NAD+ oxidoreductase (A-specific) (rxn05440_c0), EC 1.3.1.0
   NADH + H+ + 7-methyl-trans-oct-2-enoyl-ACP => NAD + 7-methyl-octanoyl-ACP  (cytosol_0)
   Genes: fig|742823.3.peg.1750

117. 4-methyl-hexanoyl-ACP:malonyl-[acyl-carrier-protein] C-acyltransferase (decarboxylating) (rxn05363_c0), EC 2.3.1.0
   Malonyl-acyl-carrierprotein- + 4-methyl-hexanoyl-ACP => CO2 + ACP + 6-methyl-3-oxo-octanoyl-ACP  (cytosol_0)
   Genes: fig|742823.3.peg.280 and fig|742823.3.peg.276

118. 6-methyl-3-oxo-octanoyl-ACP:NADP+ oxidoreductase (rxn05364_c0), EC 1.1.1.0
   NADPH + H+ + 6-methyl-3-oxo-octanoyl-ACP <=> NADP + 6-methyl-3-hydroxy-octanoyl-ACP  (cytosol_0)
   Genes: fig|742823.3.peg.1371 or fig|742823.3.peg.278

119. 6-methyl-3-hydroxy-octanoyl-ACP hydro-lyase (rxn05365_c0), EC 4.2.1.0
   6-methyl-3-hydroxy-octanoyl-ACP => H2O + 6-methyl-trans-oct-2-enoyl-ACP  (cytosol_0)
   Genes: unknown gene

120. 6-methyl-trans-oct-2-enoyl-ACP:NAD+ oxidoreductase (A-specific) (rxn05434_c0), EC 1.3.1.0
   NADH + H+ + 6-methyl-trans-oct-2-enoyl-ACP => NAD + 6-methyl-octanoyl-ACP  (cytosol_0)
   Genes: fig|742823.3.peg.1750

121. 3-Oxooctodecanoyl-ACP:malonyl-[acyl-carrier-protein] C-acyltransferase (decarboxylating) (rxn05460_c0), EC 2.3.1.0
   hexadecanoyl-acp + Malonyl-acyl-carrierprotein- => CO2 + ACP + 3-Oxooctodecanoyl-ACP  (cytosol_0)
   Genes: fig|742823.3.peg.280 and fig|742823.3.peg.276

122. 3-Hydroxyoctodecanoyl-ACP:NADP+ oxidoreductase (rxn05461_c0), EC 1.1.1.0
   NADPH + H+ + 3-Oxooctodecanoyl-ACP <=> NADP + 3-Hydroxyoctodecanoyl-ACP  (cytosol_0)
   Genes: fig|742823.3.peg.1371 or fig|742823.3.peg.278

123. 8-methyl-nonanoyl-ACP:malonyl-[acyl-carrier-protein] C-acyltransferase (decarboxylating) (rxn05421_c0), EC 2.3.1.0
   Malonyl-acyl-carrierprotein- + 8-methyl-nonanoyl-ACP => CO2 + ACP + 10-methyl-3-oxo-undecanoyl-ACP  (cytosol_0)
   Genes: fig|742823.3.peg.280 and fig|742823.3.peg.276

124. 10-methyl-3-oxo-undecanoyl-ACP:NADP+ oxidoreductase (rxn05422_c0), EC 1.1.1.0
   NADPH + H+ + 10-methyl-3-oxo-undecanoyl-ACP <=> NADP + 10-methyl-3-hydroxy-undecanoyl-ACP  (cytosol_0)
   Genes: fig|742823.3.peg.1371 or fig|742823.3.peg.278

125. 10-methyl-undecanoyl-ACP:malonyl-[acyl-carrier-protein] C-acyltransferase (decarboxylating) (rxn05425_c0), EC 2.3.1.0
   Malonyl-acyl-carrierprotein- + 10-methyl-undecanoyl-ACP => CO2 + ACP + 12-methyl-3-oxo-tridecanoyl-ACP  (cytosol_0)
   Genes: fig|742823.3.peg.280 and fig|742823.3.peg.276

126. 12-methyl-3-oxo-tridecanoyl-ACP:NADP+ oxidoreductase (rxn05426_c0), EC 1.1.1.0
   NADPH + H+ + 12-methyl-3-oxo-tridecanoyl-ACP <=> NADP + 12-methyl-3-hydroxy-tridecanoyl-ACP  (cytosol_0)
   Genes: fig|742823.3.peg.1371 or fig|742823.3.peg.278

127. 5-methyl-3-oxo-hexanoyl-ACP:NADP+ oxidoreductase (rxn05385_c0), EC 1.1.1.0
   NADPH + H+ + 5-methyl-3-oxo-hexanoyl-ACP <=> NADP + 5-methyl-3-hydroxy-hexanoyl-ACP  (cytosol_0)
   Genes: fig|742823.3.peg.1371 or fig|742823.3.peg.278

128. 5-methyl-3-hydroxy-hexanoyl-ACP hydro-lyase (rxn05386_c0), EC 4.2.1.0
   5-methyl-3-hydroxy-hexanoyl-ACP => H2O + 5-methyl-trans-hex-2-enoyl-ACP  (cytosol_0)
   Genes: unknown gene

129. 5-methyl-trans-hex-2-enoyl-ACP:NAD+ oxidoreductase (A-specific) (rxn05439_c0), EC 1.3.1.0
   NADH + H+ + 5-methyl-trans-hex-2-enoyl-ACP => NAD + 5-methyl-hexanoyl-ACP  (cytosol_0)
   Genes: fig|742823.3.peg.1750

130. 4-methyl-3-oxo-pentanoyl-ACP:NADP+ oxidoreductase (rxn05410_c0), EC 1.1.1.0
   NADPH + H+ + 4-methyl-3-oxo-pentanoyl-ACP <=> NADP + 4-methyl-3-hydroxy-pentanoyl-ACP  (cytosol_0)
   Genes: fig|742823.3.peg.1371 or fig|742823.3.peg.278

131. 4-methyl-3-oxo-hexanoyl-ACP:NADP+ oxidoreductase (rxn05360_c0), EC 1.1.1.0
   NADPH + H+ + 4-methyl-3-oxo-hexanoyl-ACP <=> NADP + 4-methyl-3-hydroxy-hexanoyl-ACP  (cytosol_0)
   Genes: fig|742823.3.peg.1371 or fig|742823.3.peg.278

132. 4-methyl-3-hydroxy-hexanoyl-ACP hydro-lyase (rxn05361_c0), EC 4.2.1.0
   4-methyl-3-hydroxy-hexanoyl-ACP => H2O + 4-methyl-trans-hex-2-enoyl-ACP  (cytosol_0)
   Genes: unknown gene

133. 4-methyl-trans-hex-2-enoyl-ACP:NAD+ oxidoreductase (A-specific) (rxn05433_c0), EC 1.3.1.0
   NADH + H+ + 4-methyl-trans-hex-2-enoyl-ACP => NAD + 4-methyl-hexanoyl-ACP  (cytosol_0)
   Genes: fig|742823.3.peg.1750

134. DNA replication (rxn13783_c0)
   => DNA replication  (cytosol_0)
   Genes: fig|742823.3.peg.2328 and fig|742823.3.peg.666 and (RefSeq.742823.3.ADMG01000035.CDS.52422.54710.fwd or fig|742823.3.peg.1491) and unknown genes and fig|742823.3.peg.1521 and fig|742823.3.peg.1766 and fig|742823.3.peg.1612 and (fig|742823.3.peg.908 or fig|742823.3.peg.241 or fig|742823.3.peg.528) and (RefSeq.742823.3.ADMG01000035.CDS.7157.7711.fwd or fig|742823.3.peg.1450) and unknown gene and fig|742823.3.peg.1895 and fig|742823.3.peg.487 and fig|742823.3.peg.1576 and unknown gene and (fig|742823.3.peg.668 or RefSeq.742823.3.ADMG01000017.CDS.144298.145659.rev) and fig|742823.3.peg.2345 and (fig|742823.3.peg.1524 or fig|742823.3.peg.830) and fig|742823.3.peg.667 and fig|742823.3.peg.693 and fig|742823.3.peg.1420 and unknown gene and fig|742823.3.peg.1577

135. ATP:guanidinoethyyl-methyl-phosphate phosphotransferase (rxn03046_c0), EC 2.7.3.7
   ATP + Guanidinoethyl methyl phosphate <=> ADP + H+ + N'-Phosphoguanidinoethyl methyl phosphate  (cytosol_0)
   Genes: fig|742823.3.peg.1037

136. O-Succinylbenzoyl-CoA 1,4-dihydroxy-2-naphthoate-lyase (rxn02898_c0), EC 4.1.3.36
   Succinylbenzoyl-CoA => CoA + 1-4-Dihydroxy-2-naphthoate  (cytosol_0)
   Genes: fig|742823.3.peg.2253

137. Lysophospholipase L1 (2-acylglycerophosphoethanolamine, n-C16:1) (periplasm) (rxn08807_c0), EC 3.1.1.5
   H2O + 1-Acyl-sn-glycero-3-phosphoethanolamine hexadec-9-enoyl <=> H+ + Glycerophosphoethanolamine + hexadecenoate  (cytosol_0)
   Genes: fig|742823.3.peg.1041

138. Lysophospholipase L2 (2-acylglycerophosphoethanolamine, n-C12:0) (rxn08838_c0), EC 3.1.1.5
   H2O + 2-Acyl-sn-glycero-3-phosphoethanolamine dodecanoyl <=> H+ + Glycerophosphoethanolamine + ddca  (cytosol_0)
   Genes: fig|742823.3.peg.1041

139. Lysophospholipase L1 (2-acylglycerophosphoethanolamine, n-C18:1) (periplasm) (rxn08809_c0), EC 3.1.1.5
   H2O + L-2-Lysophosphatidylethanolamine <=> H+ + Glycerophosphoethanolamine + octadecenoate  (cytosol_0)
   Genes: fig|742823.3.peg.1041

140. Lysophospholipase L2 (2-acylglycerophosphoethanolamine, n-C16:0) (rxn08841_c0), EC 3.1.1.5
   H2O + 2-Acyl-sn-glycero-3-phosphoethanolamine (n-C16:0) <=> H+ + Palmitate + Glycerophosphoethanolamine  (cytosol_0)
   Genes: fig|742823.3.peg.1041

141. Lysophospholipase L1 (2-acylglycerophosphotidate, n-C16:0) (periplasm) (rxn08799_c0), EC 3.1.1.5
   H2O + 1-hexadecanoyl-sn-glycerol 3-phosphate <=> 2 H+ + Glycerol-3-phosphate + Palmitate  (cytosol_0)
   Genes: fig|742823.3.peg.1041

142. isopentadecanoyl-CDPdiacylglycerol:sn-glycerol-3-phosphate 3-phosphatidyltransferase (rxn10262_c0), EC 2.7.8.5
   Glycerol-3-phosphate + CDP-1,2-diisopentadecanoylglycerol <=> CMP + Diisopentadecanoylphosphatidylglycerophosphate  (cytosol_0)
   Genes: fig|742823.3.peg.1917

143. isopentadecanoyl-Phosphatidylglycerophosphate phosphohydrolase (rxn10268_c0), EC 3.1.3.27
   H2O + Diisopentadecanoylphosphatidylglycerophosphate => Phosphate + H+ + Diisopentadecanoylphosphatidylglycerol  (cytosol_0)
   Genes: fig|742823.3.peg.1642

144. Lysophospholipase L2 (2-acylglycerophosphotidate, n-C12:0) (rxn08817_c0), EC 3.1.1.5
   H2O + 2-dodecanoyl-sn-glycerol 3-phosphate <=> 2 H+ + Glycerol-3-phosphate + ddca  (cytosol_0)
   Genes: fig|742823.3.peg.1041

145. Lysophospholipase L1 (2-acylglycerophosphotidate, n-C12:0) (periplasm) (rxn08796_c0), EC 3.1.1.5
   H2O + 1-dodecanoyl-sn-glycerol 3-phosphate <=> H+ + Glycerol-3-phosphate + ddca  (cytosol_0)
   Genes: fig|742823.3.peg.1041

146. Lysophospholipase L2 (2-acylglycerophosphotidate, n-C18:1) (rxn08823_c0), EC 3.1.1.5
   H2O + 2-octadec-11-enoyl-sn-glycerol 3-phosphate <=> 2 H+ + Glycerol-3-phosphate + octadecenoate  (cytosol_0)
   Genes: fig|742823.3.peg.1041

147. Lysophospholipase L1 (2-acylglycerophosphotidate, n-C18:1) (periplasm) (rxn08802_c0), EC 3.1.1.5
   H2O + 1-octadec-11-enoyl-sn-glycerol 3-phosphate <=> 2 H+ + Glycerol-3-phosphate + octadecenoate  (cytosol_0)
   Genes: fig|742823.3.peg.1041

148. anteisopentadecanoyl-CDPdiacylglycerol:sn-glycerol-3-phosphate 3-phosphatidyltransferase (rxn10263_c0), EC 2.7.8.5
   Glycerol-3-phosphate + CDP-1,2-dianteisopentadecanoylglycerol <=> CMP + Dianteisopentadecanoylphosphatidylglycerophosphate  (cytosol_0)
   Genes: fig|742823.3.peg.1917

149. anteisopentadecanoyl-Phosphatidylglycerophosphate phosphohydrolase (rxn10269_c0), EC 3.1.3.27
   H2O + Dianteisopentadecanoylphosphatidylglycerophosphate => Phosphate + H+ + Dianteisopentadecanoylphosphatidylglycerol  (cytosol_0)
   Genes: fig|742823.3.peg.1642

150. Phosphatidylglycerol synthase (n-C16:0) (rxn09111_c0), EC 2.7.8.5
   Glycerol-3-phosphate + CDP-1,2-dihexadecanoylglycerol <=> CMP + Phosphatidylglycerophosphate dihexadecanoyl  (cytosol_0)
   Genes: fig|742823.3.peg.1917

151. phosphatidylglycerol phosphate phosphatase (n-C16:0) (rxn09104_c0), EC 3.1.3.27
   H2O + Phosphatidylglycerophosphate dihexadecanoyl => Phosphate + H+ + Phosphatidylglycerol dihexadecanoyl  (cytosol_0)
   Genes: fig|742823.3.peg.1642

152. Phosphatidylglycerol synthase (n-C18:1) (rxn09114_c0), EC 2.7.8.5
   Glycerol-3-phosphate + CDP-1,2-dioctadec-11-enoylglycerol <=> CMP + Phosphatidylglycerophosphate dioctadec-11-enoyl  (cytosol_0)
   Genes: fig|742823.3.peg.1917

153. phosphatidylglycerol phosphate phosphatase (n-C18:1) (rxn09107_c0), EC 3.1.3.27
   H2O + Phosphatidylglycerophosphate dioctadec-11-enoyl => Phosphate + H+ + Phosphatidylglycerol dioctadec-11-enoyl  (cytosol_0)
   Genes: fig|742823.3.peg.1642

154. Lysophospholipase L2 (2-acylglycerophosphotidate, n-C18:0) (rxn08822_c0), EC 3.1.1.5
   H2O + 2-octadecanoyl-sn-glycerol 3-phosphate <=> 2 H+ + Glycerol-3-phosphate + ocdca  (cytosol_0)
   Genes: fig|742823.3.peg.1041

155. Lysophospholipase L1 (2-acylglycerophosphotidate, n-C18:0) (periplasm) (rxn08801_c0), EC 3.1.1.5
   H2O + 1-octadecanoyl-sn-glycerol 3-phosphate <=> H+ + Glycerol-3-phosphate + ocdca  (cytosol_0)
   Genes: fig|742823.3.peg.1041

156. isohexadecanoyl-CDPdiacylglycerol:sn-glycerol-3-phosphate 3-phosphatidyltransferase (rxn10264_c0), EC 2.7.8.5
   Glycerol-3-phosphate + CDP-1,2-diisohexadecanoylglycerol <=> CMP + Diisohexadecanoylphosphatidylglycerophosphate  (cytosol_0)
   Genes: fig|742823.3.peg.1917

157. isohexadecanoyl-Phosphatidylglycerophosphate phosphohydrolase (rxn10270_c0), EC 3.1.3.27
   H2O + Diisohexadecanoylphosphatidylglycerophosphate => Phosphate + H+ + Diisohexadecanoylphosphatidylglycerol  (cytosol_0)
   Genes: fig|742823.3.peg.1642

158. Lysophospholipase L2 (2-acylglycerophosphotidate, n-C16:1) (rxn08821_c0), EC 3.1.1.5
   H2O + 2-hexadec-9-enoyl-sn-glycerol 3-phosphate <=> 2 H+ + Glycerol-3-phosphate + hexadecenoate  (cytosol_0)
   Genes: fig|742823.3.peg.1041

159. glycerol-3-phosphate dehydrogenase (menaquinone-8) (rxn08557_c0), EC 1.1.99.5
   Glycerol-3-phosphate + Menaquinone 8 => Glycerone-phosphate + Menaquinol 8  (cytosol_0)
   Genes: fig|742823.3.peg.1624

160. Glycerone phosphate phosphohydrolase (alkaline optimum) (rxn00743_c0), EC 3.1.3.1, 3.1.3.2
   H2O + Glycerone-phosphate => Phosphate + Glycerone  (cytosol_0)
   Genes: fig|742823.3.peg.245

161. alpha,beta-Dihydroxyethyl-TPP:formaldehyde glycolaldehydetransferase (rxn04677_c0), EC 2.2.1.3
   Formaldehyde + 2-(1,2-Dihydroxyethyl)-TPP <=> TPP + Glycerone  (cytosol_0)
   Genes: RefSeq.742823.3.ADMG01000035.CDS.190225.192096.fwd

162. D xylulose 5 phosphate thiamin diphosphate glycolaldehydetransferase (rxn04676_c0), EC 2.2.1.1, 2.2.1.3
   TPP + D-Xylulose5-phosphate <=> Glyceraldehyde3-phosphate + 2-(1,2-Dihydroxyethyl)-TPP  (cytosol_0)
   Genes: RefSeq.742823.3.ADMG01000035.CDS.190225.192096.fwd

163. fumarate reductase (rxn08527_c0), EC 1.3.99.1
   Fumarate + Menaquinol 8 <=> Succinate + Menaquinone 8  (cytosol_0)
   Genes: (fig|742823.3.peg.2153 or fig|742823.3.peg.293) or unknown genes and (fig|742823.3.peg.5 or fig|742823.3.peg.71 or fig|742823.3.peg.2047 or fig|742823.3.peg.1349 or fig|742823.3.peg.847 or fig|742823.3.peg.2082 or fig|742823.3.peg.1137 or fig|742823.3.peg.1836 or fig|742823.3.peg.1922 or fig|742823.3.peg.1229 or fig|742823.3.peg.1429 or fig|742823.3.peg.2118 or fig|742823.3.peg.970 or fig|742823.3.peg.1550 or fig|742823.3.peg.1915 or fig|742823.3.peg.2064 or fig|742823.3.peg.1292 or fig|742823.3.peg.2129 or fig|742823.3.peg.69 or fig|742823.3.peg.1102)) or (fig|742823.3.peg.292 and (fig|742823.3.peg.2153 or fig|742823.3.peg.293))

164. protoporphyrinogen oxidase (anaerobic) (rxn09180_c0), EC 1.3.3.4
   3 Fumarate + ProtoporphyrinogenIX <=> 3 Succinate + Protoporphyrin  (cytosol_0)
   Genes: fig|742823.3.peg.451

165. fumarate reductase (rxn08528_c0), EC 1.3.99.1
   Fumarate + 2-Demethylmenaquinol 8 <=> Succinate + 2-Demethylmenaquinone 8  (cytosol_0)
   Genes: (fig|742823.3.peg.2153 or fig|742823.3.peg.293) or unknown genes and (fig|742823.3.peg.5 or fig|742823.3.peg.71 or fig|742823.3.peg.2047 or fig|742823.3.peg.1349 or fig|742823.3.peg.847 or fig|742823.3.peg.2082 or fig|742823.3.peg.1137 or fig|742823.3.peg.1836 or fig|742823.3.peg.1922 or fig|742823.3.peg.1229 or fig|742823.3.peg.1429 or fig|742823.3.peg.2118 or fig|742823.3.peg.970 or fig|742823.3.peg.1550 or fig|742823.3.peg.1915 or fig|742823.3.peg.2064 or fig|742823.3.peg.1292 or fig|742823.3.peg.2129 or fig|742823.3.peg.69 or fig|742823.3.peg.1102)) or (fig|742823.3.peg.292 and (fig|742823.3.peg.2153 or fig|742823.3.peg.293))

166. S-adenosylmethione:2-demethylmenaquinone methyltransferase (rxn10094_c0)
   S-Adenosyl-L-methionine + 2-Demethylmenaquinone 8 => H+ + S-Adenosyl-homocysteine + Menaquinone 8  (cytosol_0)
   Genes: unknown gene

167. Lysophospholipase L2 (2-acylglycerophosphotidate, n-C16:0) (rxn08820_c0), EC 3.1.1.5
   H2O + 2-hexadecanoyl-sn-glycerol 3-phosphate <=> 2 H+ + Glycerol-3-phosphate + Palmitate  (cytosol_0)
   Genes: fig|742823.3.peg.1041

168. Phosphatidylglycerol synthase (n-C14:1) (rxn09110_c0), EC 2.7.8.5
   Glycerol-3-phosphate + CDP-1,2-ditetradec-7-enoylglycerol <=> CMP + Phosphatidylglycerophosphate ditetradec-7-enoyl  (cytosol_0)
   Genes: fig|742823.3.peg.1917

169. phosphatidylglycerol phosphate phosphatase (n-C14:1) (rxn09103_c0), EC 3.1.3.27
   H2O + Phosphatidylglycerophosphate ditetradec-7-enoyl => Phosphate + H+ + Phosphatidylglycerol ditetradec-7-enoyl  (cytosol_0)
   Genes: fig|742823.3.peg.1642

170. Lysophospholipase L2 (2-acylglycerophosphotidate, n-C14:0) (rxn08818_c0), EC 3.1.1.5
   H2O + 2-tetradecanoyl-sn-glycerol 3-phosphate <=> 2 H+ + Glycerol-3-phosphate + Myristic acid  (cytosol_0)
   Genes: fig|742823.3.peg.1041

171. Phosphatidylglycerol synthase (n-C14:0) (rxn09109_c0), EC 2.7.8.5
   Glycerol-3-phosphate + CDP-1,2-ditetradecanoylglycerol <=> CMP + Phosphatidylglycerophosphate ditetradecanoyl  (cytosol_0)
   Genes: fig|742823.3.peg.1917

172. phosphatidylglycerol phosphate phosphatase (n-C14:0) (rxn09102_c0), EC 3.1.3.27
   H2O + Phosphatidylglycerophosphate ditetradecanoyl => Phosphate + H+ + Phosphatidylglycerol ditetradecanoyl  (cytosol_0)
   Genes: fig|742823.3.peg.1642

173. Lysophospholipase L1 (2-acylglycerophosphotidate, n-C16:1) (periplasm) (rxn08800_c0), EC 3.1.1.5
   H2O + 1-hexadec-9-enoyl-sn-glycerol 3-phosphate <=> 2 H+ + Glycerol-3-phosphate + hexadecenoate  (cytosol_0)
   Genes: fig|742823.3.peg.1041

174. isotetradecanoyl-CDPdiacylglycerol:sn-glycerol-3-phosphate 3-phosphatidyltransferase (rxn10261_c0), EC 2.7.8.5
   Glycerol-3-phosphate + CDP-1,2-diisotetradecanoylglycerol <=> CMP + Diisotetradecanoylphosphatidylglycerophosphate  (cytosol_0)
   Genes: fig|742823.3.peg.1917

175. isotetradecanoyl-Phosphatidylglycerophosphate phosphohydrolase (rxn10267_c0), EC 3.1.3.27
   H2O + Diisotetradecanoylphosphatidylglycerophosphate => Phosphate + H+ + Diisotetradecanoylphosphatidylglycerol  (cytosol_0)
   Genes: fig|742823.3.peg.1642

176. Lysophospholipase L1 (2-acylglycerophosphotidate, n-C14:0) (periplasm) (rxn08797_c0), EC 3.1.1.5
   H2O + 1-tetradecanoyl-sn-glycerol 3-phosphate <=> H+ + Glycerol-3-phosphate + Myristic acid  (cytosol_0)
   Genes: fig|742823.3.peg.1041

177. Phosphatidylglycerol synthase (n-C12:0) (rxn09108_c0), EC 2.7.8.5
   Glycerol-3-phosphate + CDP-1,2-didodecanoylglycerol <=> CMP + Phosphatidylglycerophosphate didodecanoyl  (cytosol_0)
   Genes: fig|742823.3.peg.1917

178. phosphatidylglycerol phosphate phosphatase (n-C14:0) (rxn09101_c0), EC 3.1.3.27
   H2O + Phosphatidylglycerophosphate didodecanoyl => Phosphate + H+ + Phosphatidylglycerol didodecanoyl  (cytosol_0)
   Genes: fig|742823.3.peg.1642

179. Phosphatidylglycerol synthase (n-C16:1) (rxn09112_c0), EC 2.7.8.5
   Glycerol-3-phosphate + CDP-1,2-dihexadec-9-enoylglycerol <=> CMP + Phosphatidylglycerophosphate dihexadec-9-enoyl  (cytosol_0)
   Genes: fig|742823.3.peg.1917

180. phosphatidylglycerol phosphate phosphatase (n-C16:1) (rxn09105_c0), EC 3.1.3.27
   H2O + Phosphatidylglycerophosphate dihexadec-9-enoyl => Phosphate + H+ + Phosphatidylglycerol dihexadec-9-enoyl  (cytosol_0)
   Genes: fig|742823.3.peg.1642

181. Lysophospholipase L2 (2-acylglycerophosphoethanolamine, n-C14:0) (rxn08839_c0), EC 3.1.1.5
   H2O + 2-Acyl-sn-glycero-3-phosphoethanolamine tetradecanoyl <=> H+ + Glycerophosphoethanolamine + Myristic acid  (cytosol_0)
   Genes: fig|742823.3.peg.1041

182. Lysophospholipase L2 (2-acylglycerophosphoethanolamine, n-C18:1) (rxn08844_c0), EC 3.1.1.5
   H2O + 2-Acyl-sn-glycero-3-phosphoethanolamine octadec-11-enoyl <=> H+ + Glycerophosphoethanolamine + octadecenoate  (cytosol_0)
   Genes: fig|742823.3.peg.1041

183. Lysophospholipase L2 (2-acylglycerophosphoethanolamine, n-C18:0) (rxn08843_c0), EC 3.1.1.5
   H2O + 2-Acyl-sn-glycero-3-phosphoethanolamine (n-C18:0) <=> H+ + Glycerophosphoethanolamine + ocdca  (cytosol_0)
   Genes: fig|742823.3.peg.1041

184. Lysophospholipase L1 (2-acylglycerophosphoethanolamine, n-C14:0) (periplasm) (rxn08804_c0), EC 3.1.1.5
   H2O + 1-Acyl-sn-glycero-3-phosphoethanolamine tetradecanoyl <=> H+ + Glycerophosphoethanolamine + Myristic acid  (cytosol_0)
   Genes: fig|742823.3.peg.1041

185. Lysophospholipase L1 (2-acylglycerophosphoethanolamine, n-C12:0) (periplasm) (rxn08803_c0), EC 3.1.1.5
   H2O + 1-Acyl-sn-glycero-3-phosphoethanolamine dodecanoyl <=> H+ + Glycerophosphoethanolamine + ddca  (cytosol_0)
   Genes: fig|742823.3.peg.1041

186. Lysophospholipase L1 (2-acylglycerophosphoethanolamine, n-C16:0) (periplasm) (rxn08806_c0), EC 3.1.1.5
   H2O + 1-Acyl-sn-glycero-3-phosphoethanolamine hexadecanoyl <=> H+ + Palmitate + Glycerophosphoethanolamine  (cytosol_0)
   Genes: fig|742823.3.peg.1041

187. Lysophospholipase L1 (2-acylglycerophosphoglycerol, n-C16:0) (periplasm) (rxn08813_c0), EC 3.1.1.5
   H2O + 1-Acyl-sn-glycero-3-phosphoglycerol hexadecanoyl <=> H+ + Palmitate + Glycerophosphoglycerol  (cytosol_0)
   Genes: fig|742823.3.peg.1041

188. Lysophospholipase L2 (2-acylglycerophosphoglycerol, n-C16:0) (rxn08848_c0), EC 3.1.1.5
   H2O + 2-Acyl-sn-glycero-3-phosphoglycerol hexadecanoyl <=> H+ + Palmitate + Glycerophosphoglycerol  (cytosol_0)
   Genes: fig|742823.3.peg.1041

189. Glycerophosphodiester phosphodiesterase (Glycerophosphoglycerol) (rxn08669_c0), EC 3.1.4.46
   H2O + Glycerophosphoglycerol => H+ + Glycerol-3-phosphate + Glycerol  (cytosol_0)
   Genes: fig|742823.3.peg.172

190. Lysophospholipase L1 (2-acylglycerophosphoglycerol, n-C16:1) (periplasm) (rxn08814_c0), EC 3.1.1.5
   H2O + 1-Acyl-sn-glycero-3-phosphoglycerol hexadec-9-enoyl <=> H+ + Glycerophosphoglycerol + hexadecenoate  (cytosol_0)
   Genes: fig|742823.3.peg.1041

191. Lysophospholipase L2 (2-acylglycerophosphoglycerol, n-C12:0) (rxn08845_c0), EC 3.1.1.5
   H2O + 2-Acyl-sn-glycero-3-phosphoglycerol dodecanoyl <=> H+ + ddca + Glycerophosphoglycerol  (cytosol_0)
   Genes: fig|742823.3.peg.1041

192. Lysophospholipase L1 (2-acylglycerophosphoglycerol, n-C12:0) (periplasm) (rxn08810_c0), EC 3.1.1.5
   H2O + 1-Acyl-sn-glycero-3-phosphoglycerol dodecanoyl <=> H+ + ddca + Glycerophosphoglycerol  (cytosol_0)
   Genes: fig|742823.3.peg.1041

193. Lysophospholipase L1 (2-acylglycerophosphoglycerol, n-C18:0) (periplasm) (rxn08815_c0), EC 3.1.1.5
   H2O + 1-Acyl-sn-glycero-3-phosphoglycerol octadecanoyl <=> H+ + ocdca + Glycerophosphoglycerol  (cytosol_0)
   Genes: fig|742823.3.peg.1041

194. Lysophospholipase L2 (2-acylglycerophosphoglycerol, n-C18:0) (rxn08850_c0), EC 3.1.1.5
   H2O + 2-Acyl-sn-glycero-3-phosphoglycerol octadecanoyl <=> H+ + ocdca + Glycerophosphoglycerol  (cytosol_0)
   Genes: fig|742823.3.peg.1041

195. Lysophospholipase L1 (2-acylglycerophosphoglycerol, n-C14:1) (periplasm) (rxn08812_c0), EC 3.1.1.5
   H2O + 1-Acyl-sn-glycero-3-phosphoglycerol tetradec-7-enoyl <=> H+ + Glycerophosphoglycerol + tetradecenoate  (cytosol_0)
   Genes: fig|742823.3.peg.1041

196. Lysophospholipase L2 (2-acylglycerophosphoglycerol, n-C14:0) (rxn08846_c0), EC 3.1.1.5
   H2O + 2-Acyl-sn-glycero-3-phosphoglycerol tetradecanoyl <=> H+ + Glycerophosphoglycerol + Myristic acid  (cytosol_0)
   Genes: fig|742823.3.peg.1041

197. Lysophospholipase L2 (2-acylglycerophosphoglycerol, n-C18:1) (rxn08851_c0), EC 3.1.1.5
   H2O + 2-Acyl-sn-glycero-3-phosphoglycerol octadec-11-enoyl <=> H+ + Glycerophosphoglycerol + octadecenoate  (cytosol_0)
   Genes: fig|742823.3.peg.1041

198. Lysophospholipase L1 (2-acylglycerophosphoglycerol, n-C14:0) (periplasm) (rxn08811_c0), EC 3.1.1.5
   H2O + 1-Acyl-sn-glycero-3-phosphoglycerol tetradecanoyl <=> H+ + Glycerophosphoglycerol + Myristic acid  (cytosol_0)
   Genes: fig|742823.3.peg.1041

199. Lysophospholipase L1 (2-acylglycerophosphoglycerol, n-C18:1) (periplasm) (rxn08816_c0), EC 3.1.1.5
   H2O + 1-Acyl-sn-glycero-3-phosphoglycerol octadec-11-enoyl <=> H+ + Glycerophosphoglycerol + octadecenoate  (cytosol_0)
   Genes: fig|742823.3.peg.1041

200. Lysophospholipase L2 (2-acylglycerophosphoglycerol, n-C16:1) (rxn08849_c0), EC 3.1.1.5
   H2O + 2-Acyl-sn-glycero-3-phosphoglycerol hexadec-9-enoyl <=> H+ + Glycerophosphoglycerol + hexadecenoate  (cytosol_0)
   Genes: fig|742823.3.peg.1041

201. fatty-acid--CoA ligase (hexadecenoate), peroxisomal (rxn09450_c0)
   ATP + CoA + hexadecenoate => PPi + AMP + Hexadecenoyl-CoA  (cytosol_0)
   Genes: fig|742823.3.peg.66 or fig|742823.3.peg.65 or fig|742823.3.peg.452 or fig|742823.3.peg.609 or fig|742823.3.peg.2254

202. Lysophospholipase L2 (2-acylglycerophosphoethanolamine, n-C16:1) (rxn08842_c0), EC 3.1.1.5
   H2O + 2-Acyl-sn-glycero-3-phosphoethanolamine hexadec-9-enoyl <=> H+ + Glycerophosphoethanolamine + hexadecenoate  (cytosol_0)
   Genes: fig|742823.3.peg.1041

203. Lysophospholipase L1 (2-acylglycerophosphoethanolamine, n-C14:1) (periplasm) (rxn08805_c0), EC 3.1.1.5
   H2O + 1-Acyl-sn-glycero-3-phosphoethanolamine tetradec-7-enoyl <=> H+ + Glycerophosphoethanolamine + tetradecenoate  (cytosol_0)
   Genes: fig|742823.3.peg.1041

204. fatty-acid--CoA ligase (octadecenoate) (rxn09448_c0)
   ATP + CoA + octadecenoate => PPi + AMP + Octadecenoyl-CoA  (cytosol_0)
   Genes: fig|742823.3.peg.66 or fig|742823.3.peg.65 or fig|742823.3.peg.452 or fig|742823.3.peg.609 or fig|742823.3.peg.2254

205. Deoxylimonate A-ring-lactonohydrolase (rxn06488_c0), EC 3.1.1.46
   H2O + Deoxylimonate <=> H+ + Deoxylimononic acid D-ring-lactone  (cytosol_0)
   Genes: fig|742823.3.peg.1041

206. succinate dehyrdogenase (rxn10126_c0)
   FADH2 + Ubiquinone-8 => FAD + H+ + Ubiquinol-8  (cytosol_0)
   Genes: fig|742823.3.peg.292 and (fig|742823.3.peg.2153 or fig|742823.3.peg.293)

207. rxn03463 (rxn03463_c0), EC 2.4.99.8
   CMP-N-acetylneuraminate + GT1a <=> CMP + H+ + GQ1  (cytosol_0)
   Genes: fig|742823.3.peg.1598 or fig|742823.3.peg.1679

208. ATP:nucleoside-phosphate phosphotransferase (rxn05814_c0), EC 2.7.4.4
   ATP + Nucleoside phosphate <=> ADP + NDP  (cytosol_0)
   Genes: fig|742823.3.peg.1778 or RefSeq.742823.3.ADMG01000037.CDS.172444.173091.rev

209. diacylglycerol kinase (n-C14:1) (rxn08296_c0), EC 2.7.1.107
   ATP + 1,2-Diacyl-sn-glycerol ditetradec-7-enoyl <=> ADP + 1,2-ditetradec-7-enoyl-sn-glycerol 3-phosphate  (cytosol_0)
   Genes: fig|742823.3.peg.2318

210. CDP-diacylglycerol synthetase (n-C14:1) (rxn08308_c0), EC 2.7.7.41
   CTP + 1,2-ditetradec-7-enoyl-sn-glycerol 3-phosphate <=> PPi + H+ + CDP-1,2-ditetradec-7-enoylglycerol  (cytosol_0)
   Genes: fig|742823.3.peg.1099 or fig|742823.3.peg.449

211. Phosphatidylserine syntase (n-C14:1) (rxn09207_c0), EC 2.7.8.8
   L-Serine + CDP-1,2-ditetradec-7-enoylglycerol => CMP + 2 H+ + phosphatidylserine ditetradec-7-enoyl  (cytosol_0)
   Genes: fig|742823.3.peg.127

212. Phosphatidylserine decarboxylase (n-C14:1) (rxn09199_c0), EC 4.1.1.65
   2 H+ + phosphatidylserine ditetradec-7-enoyl <=> CO2 + phosphatidylethanolamine ditetradec-7-enoyl  (cytosol_0)
   Genes: fig|742823.3.peg.138

213. Formate:dihydrofolate ligase (ADP-forming) (rxn01604_c0), EC 6.3.4.17
   ATP + Formate + Dihydrofolate <=> ADP + Phosphate + 10-Formyldihydrofolate  (cytosol_0)
   Genes: fig|742823.3.peg.803

214. ATP:branched-chain-fatty-acid 1-phosphotransferase (rxn02812_c0), EC 2.7.2.14
   ATP + H+ + Isobutyrate <=> ADP + 2-Methylpropionyl phosphate  (cytosol_0)
   Genes: RefSeq.742823.3.ADMG01000041.CDS.43303.44652.fwd

215. O3 acetyl L serine thiosulfate 2 amino 2 carboxyethyltransferase reducing L cysteine forming (rxn05733_c0), EC 2.5.1.47, 2.5.1.49
   H2S2O3 + O-Acetyl-L-serine + trdrd => Acetate + H+ + Sulfite + L-Cysteine + trdox  (cytosol_0)
   Genes: fig|742823.3.peg.1425

216. 1-(4-Hydroxyphenyl)-2-(methylamino)ethanol hydro-lyase (rxn02412_c0), EC 4.2.1.88
   1-(4-Hydroxyphenyl)-2-(methylamino)ethanol <=> Methanamine + 4-Hydroxyphenylacetaldehyde  (cytosol_0)
   Genes: fig|742823.3.peg.2116

217. N-Methylhexanamide amidohydrolase (rxn02584_c0), EC 3.5.1.39
   H2O + N-Methylhexanamide <=> Methanamine + Hexanoate  (cytosol_0)
   Genes: fig|742823.3.peg.1643

218. 2C methyl D erythritol 2 4 cyclodiphosphate dehydratase (rxn05293_c0)
   NADH + H+ + 2-C-methyl-D-erythritol2-4-cyclodiphosphate => H2O + NAD + 1-Hydroxy-2-methyl-2-butenyl 4-diphosphate  (cytosol_0)
   Genes: fig|742823.3.peg.333

219. rxn03185 (rxn03185_c0), EC 2.4.99.8
   CMP-N-acetylneuraminate + GD1a <=> CMP + H+ + GT1b  (cytosol_0)
   Genes: fig|742823.3.peg.1598 or fig|742823.3.peg.1679

220. rxn02687 (rxn02687_c0), EC 1.1.1.379, 1.2.1.-
   NAD + (R)-Mandelate <=> NADH + H+ + Benzoylformate  (cytosol_0)
   Genes: RefSeq.742823.3.ADMG01000041.CDS.44668.45687.fwd or fig|742823.3.peg.1907

221. reduced riboflavin NAD oxidoreductase (rxn08521_c0), EC 1.5.1.30, 1.5.1.41
   NADH + 2 H+ + Riboflavin <=> NAD + Reduced riboflavin  (cytosol_0)
   Genes: fig|742823.3.peg.1790

222. Protein glutamine amidohydrolase (rxn06194_c0), EC 3.5.1.44
   H2O + Protein glutamine <=> NH3 + Protein glutamate  (cytosol_0)
   Genes: fig|742823.3.peg.124

223. NAD kinase (dTTP) (rxn10060_c0), EC 2.7.1.23
   NAD + TTP <=> NADP + H+ + dTDP  (cytosol_0)
   Genes: fig|742823.3.peg.1751

224. methionyl aminopeptidase (rxn12638_c0)
   H2O + gly-pro-L => Glycine + L-Proline  (cytosol_0)
   Genes: fig|742823.3.peg.1118 or fig|742823.3.peg.1773 or fig|742823.3.peg.2295 or (fig|742823.3.peg.1962 or fig|742823.3.peg.1194 or fig|742823.3.peg.1606) or (fig|742823.3.peg.1962 or fig|742823.3.peg.1194 or fig|742823.3.peg.1606)

225. FACOAL150(anteiso) (rxn05248_c0), EC 6.2.1.3
   ATP + CoA + fa4 => PPi + AMP + fa4coa  (cytosol_0)
   Genes: fig|742823.3.peg.66 or fig|742823.3.peg.65 or fig|742823.3.peg.452 or fig|742823.3.peg.609 or fig|742823.3.peg.2254

226. pyruvate ferredoxin oxidoreductase (rxn05938_c0), EC 1.2.7.1
   CO2 + Acetyl-CoA + H+ + Reducedferredoxin <=> CoA + Pyruvate + Oxidizedferredoxin  (cytosol_0)
   Genes: fig|742823.3.peg.719 or fig|742823.3.peg.721 or fig|742823.3.peg.720 or fig|742823.3.peg.722

227. O carbamoyl L serine ammonia lyase decarboxylating pyruvate forming (rxn00158_c0), EC 4.3.1.13
   H2O + H+ + O-Carbamoyl-L-serine <=> CO2 + 2 NH3 + Pyruvate  (cytosol_0)
   Genes: RefSeq.742823.3.ADMG01000037.CDS.140818.142197.fwd

228. Cystathionine L-homocysteine-lyase (deaminating) (rxn00950_c0), EC 4.4.1.8
   H2O + Cystathionine <=> NH3 + Pyruvate + Homocysteine  (cytosol_0)
   Genes: fig|742823.3.peg.1222 or RefSeq.742823.3.ADMG01000031.CDS.103806.104993.fwd

229. Ferredoxin:NADP+ oxidoreductase (rxn05937_c0), EC 1.18.1.2
   NADP + H+ + Reducedferredoxin <=> NADPH + Oxidizedferredoxin  (cytosol_0)
   Genes: fig|742823.3.peg.1586

230. isopentadecanoyl-Diacylglycerol kinase (rxn10256_c0), EC 2.7.1.107
   ATP + 1,2-Diisopentadecanoyl-sn-glycerol <=> ADP + 1,2-diisopentadecanoyl-sn-glycerol 3-phosphate  (cytosol_0)
   Genes: fig|742823.3.peg.2318

231. isopentadecanoyl-phosphatidate cytidylyltransferase (rxn10223_c0), EC 2.7.7.41
   CTP + 1,2-diisopentadecanoyl-sn-glycerol 3-phosphate <=> PPi + H+ + CDP-1,2-diisopentadecanoylglycerol  (cytosol_0)
   Genes: fig|742823.3.peg.1099 or fig|742823.3.peg.449

232. isopentadecanoyl-CDPdiacylglycerol-serine O-phosphatidyltransferase (rxn10229_c0), EC 2.7.8.8
   L-Serine + CDP-1,2-diisopentadecanoylglycerol => CMP + 2 H+ + Diisopentadecanoylphosphatidylserine  (cytosol_0)
   Genes: fig|742823.3.peg.127

233. isopentadecanoyl-phosphatidylserine decarboxylase (rxn10235_c0), EC 4.1.1.65
   2 H+ + Diisopentadecanoylphosphatidylserine <=> CO2 + Diisopentadecanoylphosphatidylethanolamine  (cytosol_0)
   Genes: fig|742823.3.peg.138

234. Biuret amidohydrolase (rxn03848_c0), EC 3.5.1.84
   H2O + H+ + Biuret <=> CO2 + NH3 + Urea  (cytosol_0)
   Genes: RefSeq.742823.3.ADMG01000017.CDS.100889.101401.fwd or RefSeq.742823.3.ADMG01000035.CDS.215322.215846.fwd or fig|742823.3.peg.1616 or fig|742823.3.peg.625